A KEGG organism pathway
Organism: Allobosea sp. 685 (Prokaryotes > Bacteria > Alphaproteobacteria > Allobosea)
The steps and any description are KEGG's general ones. This genome's genes are matched to them by orthology.
Only part of this genome's gene assignments is listed here.

## Reaction sequence 1 (genes listed for only part of it)
1) D-Glyceraldehyde 3-phosphate + Pyruvate <=> 1-Deoxy-D-xylulose 5-phosphate. Pyruvate + D-Glyceraldehyde 3-phosphate <=> 1-Deoxy-D-xylulose 5-phosphate + CO2 (R05636, EC 2.2.1.7). Catalysed by 1-deoxy-D-xylulose-5-phosphate synthase: dxs (RMR04_22180).
2) 1-Deoxy-D-xylulose 5-phosphate => 2-C-Methyl-D-erythritol 4-phosphate. 2-C-Methyl-D-erythritol 4-phosphate + NADP+ <=> 1-Deoxy-D-xylulose 5-phosphate + NADPH + H+ (R05688, EC 1.1.1.267). Catalysed by 1-deoxy-D-xylulose-5-phosphate reductoisomerase: dxr (RMR04_13815).
3) 2-C-Methyl-D-erythritol 4-phosphate => 4-(Cytidine 5'-diphospho)-2-C-methyl-D-erythritol. Reaction R05633.
4) 4-(Cytidine 5'-diphospho)-2-C-methyl-D-erythritol => 2-Phospho-4-(cytidine 5'-diphospho)-2-C-methyl-D-erythritol. Reaction R05634.
5) 2-Phospho-4-(cytidine 5'-diphospho)-2-C-methyl-D-erythritol => 2-C-Methyl-D-erythritol 2,4-cyclodiphosphate. Reaction R05637.
6) 2-C-Methyl-D-erythritol 2,4-cyclodiphosphate => 1-Hydroxy-2-methyl-2-butenyl 4-diphosphate. 2-C-Methyl-D-erythritol 2,4-cyclodiphosphate + 2 Reduced ferredoxin <=> 1-Hydroxy-2-methyl-2-butenyl 4-diphosphate + H2O + 2 Oxidized ferredoxin (R08689, EC 1.17.7.1). Catalysed by (E)-4-hydroxy-3-methylbut-2-enyl-diphosphate synthase: ispG (RMR04_01330). Alternatively: 1-Hydroxy-2-methyl-2-butenyl 4-diphosphate + H2O + Oxidized flavodoxin <=> 2-C-Methyl-D-erythritol 2,4-cyclodiphosphate + Reduced flavodoxin (R10859, EC 1.17.7.3). Catalysed by (E)-4-hydroxy-3-methylbut-2-enyl-diphosphate synthase: ispG.
7) 1-Hydroxy-2-methyl-2-butenyl 4-diphosphate => Isopentenyl diphosphate. 1-Hydroxy-2-methyl-2-butenyl 4-diphosphate + 2 Reduced ferredoxin + 2 H+ <=> Isopentenyl diphosphate + 2 Oxidized ferredoxin + H2O (R05884, EC 1.17.7.4). Catalysed by 4-hydroxy-3-methylbut-2-en-1-yl diphosphate reductase: ispH (RMR04_23460).
8) Isopentenyl diphosphate <=> Dimethylallyl diphosphate. Reaction R01123.

## Further reactions
1-Hydroxy-2-methyl-2-butenyl 4-diphosphate => Dimethylallyl diphosphate. Dimethylallyl diphosphate + 2 Oxidized ferredoxin + H2O <=> 1-Hydroxy-2-methyl-2-butenyl 4-diphosphate + 2 Reduced ferredoxin + 2 H+ (R08210, EC 1.17.7.4). Catalysed by 4-hydroxy-3-methylbut-2-en-1-yl diphosphate reductase: ispH.
trans,trans-Farnesyl diphosphate => di-trans,poly-cis-Undecaprenyl diphosphate. trans,trans-Farnesyl diphosphate + 8 Isopentenyl diphosphate <=> di-trans,poly-cis-Undecaprenyl diphosphate + 8 Diphosphate (R06447, EC 2.5.1.31). Catalysed by undecaprenyl diphosphate synthase: RMR04_13805.

The pathway described above: Terpenoid backbone biosynthesis - Allobosea sp. 685
KEGG pathway bose00900
Class: Metabolism > Metabolism of terpenoids and polyketides
